Inorganic Ion Transport and Metabolism in Dialister pneumosintes F0677
Subsystem of EMBL GEMs Dialister pneumosintes F0677, a genome-scale metabolic model of Dialister pneumosintes F0677. It holds 9 reactions and 4 genes.
The model file names no subsystems; reactions are grouped by the subsystem or pathway that their identifiers have in BiGG, VMH, KEGG or MetaCyc, so a group may be only a fragment of its pathway.

1. Chloride transport out via proton antiport (2:1) (periplasm)
   H+ [cytosol] + 2 Chloride [periplasm] => 2 Chloride [cytosol] + H+ [periplasm]
   Genes: WP_069177258.1

2. Fe-enterobactin transport via ABC system (periplasm), EC 3.6.3.34
   ATP [cytosol] + H2O [cytosol] + Fe-enterobactin [periplasm] => ADP [cytosol] + Fe-enterobactin [cytosol] + H+ [cytosol] + Phosphate [cytosol]

3. Fe-enterobactin reduction (Fe(III)-unloading)
   FADH2 + 2 Fe-enterobactin => 2 Enterochelin + FAD + 2 Fe2+ + 2 H+  (cytosol)

4. Enterochelin transport (secretion periplasm)
   Enterochelin [periplasm] + H+ [periplasm] => H+ [cytosol] + Enterochelin [extracellular space]
   Genes: WP_069177007.1

5. Hydrogen sulfide oxidation
   Hydrogen sulfide + 2 O2 => 2 H+ + Sulfate  (cytosol)

6. Potassium transport out via proton antiport (periplasm)
   Potassium [cytosol] + H+ [periplasm] => H+ [cytosol] + Potassium [periplasm]
   Genes: WP_069177151.1

7. Sodium transport out via proton antiport (cytoplasm to periplasm)
   Sodium [cytosol] + H+ [periplasm] => H+ [cytosol] + Sodium [periplasm]
   Genes: WP_069177151.1

8. Ammonia reversible transport (periplasm)
   Ammonium [periplasm] <=> Ammonium [cytosol]
   Genes: none (spontaneous)

9. Phosphate reversible transport via symport (periplasm)
   H+ [periplasm] + Phosphate [periplasm] <=> H+ [cytosol] + Phosphate [cytosol]
   Genes: WP_069176768.1